# Purine metabolism - Acidithiobacillus sp. M4-SHS-6
KEGG pathway acms00230
Organism: Acidithiobacillus sp. M4-SHS-6 (Prokaryotes > Bacteria > other Pseudomonadota > Acidithiobacillus)
Derived from the reference map by orthology, which does not show that the pathway is active here.
Only part of this genome's gene assignments is listed here.
Class: Metabolism > Nucleotide metabolism

[De novo purine biosynthesis, PRPP + glutamine => IMP (module M00048, complete in this genome)]
Step 1: 5-Phospho-alpha-D-ribose 1-diphosphate + L-Glutamine => 5-Phosphoribosylamine. 5-Phosphoribosylamine + Diphosphate + L-Glutamate <=> L-Glutamine + 5-Phospho-alpha-D-ribose 1-diphosphate + H2O (R01072, EC 2.4.2.14). Catalysed by amidophosphoribosyltransferase: purF (ACJU26_09920).
Step 2: 5-Phosphoribosylamine => 5'-Phosphoribosylglycinamide. Reaction R04144.
Step 3: 5'-Phosphoribosylglycinamide => 5'-Phosphoribosyl-N-formylglycinamide. Reaction R04325 or R06974.
Step 4: 5'-Phosphoribosyl-N-formylglycinamide => 2-(Formamido)-N1-(5'-phosphoribosyl)acetamidine. ATP + 5'-Phosphoribosyl-N-formylglycinamide + L-Glutamine + H2O <=> ADP + Orthophosphate + 2-(Formamido)-N1-(5'-phosphoribosyl)acetamidine + L-Glutamate (R04463, EC 6.3.5.3). Catalysed by phosphoribosylformylglycinamidine synthase: purL (ACJU26_11925).
Step 5: 2-(Formamido)-N1-(5'-phosphoribosyl)acetamidine => Aminoimidazole ribotide. ATP + 2-(Formamido)-N1-(5'-phosphoribosyl)acetamidine <=> ADP + Orthophosphate + Aminoimidazole ribotide (R04208, EC 6.3.3.1). Catalysed by phosphoribosylformylglycinamidine cyclo-ligase: purM (ACJU26_07885).
Step 6: Aminoimidazole ribotide => 5-Carboxyamino-1-(5-phospho-D-ribosyl)imidazole. Reaction R07404.
Step 7: 5-Carboxyamino-1-(5-phospho-D-ribosyl)imidazole <=> 1-(5-Phospho-D-ribosyl)-5-amino-4-imidazolecarboxylate. Reaction R07405.
Step 8: 1-(5-Phospho-D-ribosyl)-5-amino-4-imidazolecarboxylate <=> 1-(5'-Phosphoribosyl)-5-amino-4-(N-succinocarboxamide)-imidazole. ATP + 1-(5-Phospho-D-ribosyl)-5-amino-4-imidazolecarboxylate + L-Aspartate <=> ADP + Orthophosphate + 1-(5'-Phosphoribosyl)-5-amino-4-(N-succinocarboxamide)-imidazole (R04591, EC 6.3.2.6). Catalysed by phosphoribosylaminoimidazole-succinocarboxamide synthase: purC (ACJU26_11930).
Step 9: 1-(5'-Phosphoribosyl)-5-amino-4-(N-succinocarboxamide)-imidazole <=> 1-(5'-Phosphoribosyl)-5-amino-4-imidazolecarboxamide. 1-(5'-Phosphoribosyl)-5-amino-4-(N-succinocarboxamide)-imidazole <=> Fumarate + 1-(5'-Phosphoribosyl)-5-amino-4-imidazolecarboxamide (R04559, EC 4.3.2.2). Catalysed by adenylosuccinate lyase: purB (ACJU26_11935).
Step 10: 1-(5'-Phosphoribosyl)-5-amino-4-imidazolecarboxamide => 1-(5'-Phosphoribosyl)-5-formamido-4-imidazolecarboxamide. 10-Formyltetrahydrofolate + 1-(5'-Phosphoribosyl)-5-amino-4-imidazolecarboxamide <=> Tetrahydrofolate + 1-(5'-Phosphoribosyl)-5-formamido-4-imidazolecarboxamide (R04560, EC 2.1.2.3). Catalysed by phosphoribosylaminoimidazolecarboxamide formyltransferase / IMP cyclohydrolase: purH (ACJU26_04505).
Step 11: 1-(5'-Phosphoribosyl)-5-formamido-4-imidazolecarboxamide <=> IMP. IMP + H2O <=> 1-(5'-Phosphoribosyl)-5-formamido-4-imidazolecarboxamide (R01127, EC 3.5.4.10). Catalysed by phosphoribosylaminoimidazolecarboxamide formyltransferase / IMP cyclohydrolase: purH.

[Adenine ribonucleotide biosynthesis, IMP => ADP,ATP (module M00049, complete in this genome)]
Step 1: IMP => N6-(1,2-Dicarboxyethyl)-AMP. Reaction R01135.
Step 2: N6-(1,2-Dicarboxyethyl)-AMP => AMP. N6-(1,2-Dicarboxyethyl)-AMP <=> Fumarate + AMP (R01083, EC 4.3.2.2). Catalysed by adenylosuccinate lyase: purB.
Step 3: AMP <=> ADP. Reaction R00127 or R00333.
Step 4: ADP <=> ATP. ATP + NDP <=> ADP + Nucleoside triphosphate (R00331, EC 2.7.4.6). Catalysed by nucleoside-diphosphate kinase: ndk (ACJU26_08495).

[Guanine ribonucleotide biosynthesis, IMP => GDP,GTP (module M00050, partly present)]
Step 1: IMP => Xanthosine 5'-phosphate. Reaction R01130.
Step 2: Xanthosine 5'-phosphate => GMP. ATP + Xanthosine 5'-phosphate + Ammonia <=> AMP + Diphosphate + GMP (R01230, EC 6.3.5.2). Catalysed by GMP synthase (glutamine-hydrolysing): guaA (ACJU26_10490). Alternatively: ATP + Xanthosine 5'-phosphate + L-Glutamine + H2O <=> AMP + Diphosphate + GMP + L-Glutamate (R01231, EC 6.3.5.2). Catalysed by GMP synthase (glutamine-hydrolysing): guaA.
Step 3: GMP <=> GDP. Reaction R00332.
Step 4: GDP <=> GTP. ATP + GDP <=> ADP + GTP (R00330, EC 2.7.4.6). Catalysed by nucleoside-diphosphate kinase: ndk.

[Further reactions]
- IMP => Inosine. IMP + H2O <=> Inosine + Orthophosphate (R01126, EC 3.1.3.5). Catalysed by 5'/3'-nucleotidase: surE (ACJU26_12845).
- AMP => Adenosine. AMP + H2O <=> Adenosine + Orthophosphate (R00183, EC 3.1.3.5). Catalysed by 5'/3'-nucleotidase: surE.
- GMP => Guanosine. GMP + H2O <=> Guanosine + Orthophosphate (R01227, EC 3.1.3.5). Catalysed by 5'/3'-nucleotidase: surE.
- D-Ribose 5-phosphate => 5-Phospho-alpha-D-ribose 1-diphosphate. ATP + D-Ribose 5-phosphate <=> AMP + 5-Phospho-alpha-D-ribose 1-diphosphate (R01049, EC 2.7.6.1). Catalysed by ribose-phosphate pyrophosphokinase: ACJU26_13415.
- dADP <=> dATP. ATP + dADP <=> ADP + dATP (R01137, EC 2.7.4.6). Catalysed by nucleoside-diphosphate kinase: ndk.
- dAMP <=> Deoxyadenosine. dAMP + H2O <=> Deoxyadenosine + Orthophosphate (R02088, EC 3.1.3.5). Catalysed by 5'/3'-nucleotidase: surE.
- Adenosine <=> AMP. ATP + Adenosine <=> ADP + AMP (R00185, EC 2.7.1.20). Catalysed by adenosine kinase: ACJU26_12610.
- Xanthosine 5'-phosphate => Xanthosine. Xanthosine 5'-phosphate + H2O <=> Xanthosine + Orthophosphate (R02719, EC 3.1.3.5). Catalysed by 5'/3'-nucleotidase: surE.
- Urea => HCO3- + Ammonia. Urea + 2 H2O <=> HCO3- + 2 Ammonia (R13420, EC 3.5.1.5). Catalysed by urease subunit alpha: ureC (ACJU26_10895).
- Oxamate => Oxalate + Ammonia. Oxamate + H2O <=> Oxalate + Ammonia (R11617, EC 3.5.1.126). Catalysed by oxamate amidohydrolase: ggt (ACJU26_02620).
- dGDP <=> dGTP. ATP + dGDP <=> ADP + dGTP (R01857, EC 2.7.4.6). Catalysed by nucleoside-diphosphate kinase: ndk.
- dGTP => dGMP. dGTP + H2O <=> dGMP + Diphosphate (R01855, EC 3.6.1.-). Catalysed by XTP/dITP diphosphohydrolase: rdgB (ACJU26_11770).
- dGMP <=> Deoxyguanosine. dGMP + H2O <=> Deoxyguanosine + Orthophosphate (R01968, EC 3.1.3.5). Catalysed by 5'/3'-nucleotidase: surE.
- N6-Succino-2-amino-2'-deoxyadenylate => dZMP. N6-Succino-2-amino-2'-deoxyadenylate <=> dZMP + Fumarate (R12851, EC 4.3.2.2). Catalysed by adenylosuccinate lyase: purB.
- dZDP => dZTP. dZDP + ATP <=> dZTP + ADP (R12853, EC 2.7.4.6). Catalysed by nucleoside-diphosphate kinase: ndk.
- IDP <=> ITP. ATP + IDP <=> ADP + ITP (R00722, EC 2.7.4.6). Catalysed by nucleoside-diphosphate kinase: ndk.
- ITP => IMP. ITP + H2O <=> IMP + Diphosphate (R00720, EC 3.6.1.66). Catalysed by XTP/dITP diphosphohydrolase: rdgB.
- alpha-D-Ribose 1-phosphate <=> D-Ribose 5-phosphate (R01057, EC 5.4.2.2). Catalysed by phosphoglucomutase: ACJU26_04320.
- XTP => Xanthosine 5'-phosphate. XTP + H2O <=> Xanthosine 5'-phosphate + Diphosphate (R02720, EC 3.6.1.66). Catalysed by XTP/dITP diphosphohydrolase: rdgB.
- dIDP <=> dITP. ATP + dIDP <=> ADP + dITP (R03530, EC 2.7.4.6). Catalysed by nucleoside-diphosphate kinase: ndk.
- dITP => 2'-Deoxyinosine 5'-phosphate. dITP + H2O <=> 2'-Deoxyinosine 5'-phosphate + Diphosphate (R03531, EC 3.6.1.66). Catalysed by XTP/dITP diphosphohydrolase: rdgB.
- 3'-AMP => Adenosine. 3'-AMP + H2O <=> Adenosine + Orthophosphate (R01562, EC 3.1.3.6). Catalysed by 5'/3'-nucleotidase: surE.
- Guanosine 3'-phosphate => Guanosine. Guanosine 3'-phosphate + H2O <=> Guanosine + Orthophosphate (R02148, EC 3.1.3.6). Catalysed by 5'/3'-nucleotidase: surE.
- Sulfate => Adenylyl sulfate. ATP + Sulfate <=> Diphosphate + Adenylyl sulfate (R00529, EC 2.7.7.4). Catalysed by sulfate adenylyltransferase: sat (ACJU26_03510).

[Modules complete in this genome]
- De novo purine biosynthesis, PRPP + glutamine => IMP (M00048)
- Adenine ribonucleotide biosynthesis, IMP => ADP,ATP (M00049)
- PRPP biosynthesis, ribose-5P => PRPP (M00005)
